One subsystem of Generated by homology with MetaCyc database (JunGeng/Microbiota-D3), a genome-scale metabolic model of Blautia obeum ATCC 29174: 7 reactions and 6 genes.

reaction | equation | compartment | EC | gene rule | PMID
GTP cyclohydrolase II | GTP + 3 H2O => 2,5-diamino-6-(5-phospho-D-ribosylamino)pyrimidin-4(3H)-one + formate + diphosphate + 2 H+ | system | 3.5.4.25 | NQ503_RS16685 | -
3,4-dihydroxy-2-butanone-4-phosphate synthase;3,4-dihydroxy-2-butanone 4-phosphate synthase;3,4 dihydroxy-2-butanone-4-phosphate synthase | D-ribulose 5-phosphate => 1-deoxy-L-glycero-tetrulose 4-phosphate + formate + H+ | system | 4.1.99.12 | NQ503_RS16685 | -
6,7-dimethyl-8-ribityllumazine synthase | 5-amino-6-(D-ribitylamino)uracil + 1-deoxy-L-glycero-tetrulose 4-phosphate => 6,7-dimethyl-8-(1-D-ribityl)lumazine + H+ + phosphate + 2 H2O | system | 2.5.1.78 | ribH | -
riboflavine synthetase;riboflavin synthase;riboflaving synthase | 2 6,7-dimethyl-8-(1-D-ribityl)lumazine + H+ => 5-amino-6-(D-ribitylamino)uracil + riboflavin | system | 2.5.1.9 | ribE | -
riboflavin kinase | ATP + riboflavin => ADP + FMN + H+ | system | 2.7.1.26 | NQ503_RS07385 | -
FAD synthetase;FMN adenylyltransferase | ATP + FMN + H+ => FAD + diphosphate | system | 2.7.7.2 | NQ503_RS07385 | -
5-amino-6-(5-phospho-D-ribitylamino)uracil phosphatase | 5-amino-6-(5-phospho-D-ribitylamino)uracil + H2O => 5-amino-6-(D-ribitylamino)uracil + phosphate | system | 3.1.3.104 | NQ503_RS06365 or WP_081017249.1 | -

Genes: NQ503_RS16685, NQ503_RS07385, NQ503_RS06365, WP_081017249.1, ribE, ribH

Subsystem: flavin biosynthesis III (fungi)